One subsystem of 132 (SBRG/bigg_models), a genome-scale metabolic model of an organism or community that the file does not name: 5 reactions and 1 gene.

- H+ [cytosol] + Indole [cytosol] -> H+ [periplasm] + Indole [periplasm]. Indole transport via proton symport, irreversible (periplasm), encoded by ECED1_0486.
- H+ [periplasm] + Cyanate [periplasm] -> H+ [cytosol] + Cyanate [cytosol]. Cyanate transport via proton symport (periplasm), no gene assigned.
- 2(alpha-D-Mannosyl)-D-glycerate [periplasm] + Phosphoenolpyruvate [cytosol] -> Pyruvate [cytosol] + 2(alpha-D-Mannosyl-6-phosphate)-D-glycerate [cytosol]. 2-O-alpha-mannosyl-D-glycerate transport via PEP:Pyr PTS (periplasm), no gene assigned.
- H+ [periplasm] + psicoselysine [periplasm] -> H+ [cytosol] + psicoselysine [cytosol]. Psicoselysine transport via proton symport (periplasm), no gene assigned.
- H+ [periplasm] + S-Methyl-L-methionine [periplasm] -> H+ [cytosol] + S-Methyl-L-methionine [cytosol]. S-methylmethionine permease (periplasm), no gene assigned.

Subsystem: Inner Membrane